De Novo Triacylglycerol Biosynthesis TG(10:0/21:0/13:0) (SMP0158720)

Organism: Bos taurus
Category: Metabolite Pathway / Metabolic
Propagated by homology from SMP0026917

Description
A triglyceride (TG, triacylglycerol, TAG, or triacylglyceride) is an ester derived from glycerol and three fatty acids. Triglycerides are the main constituents of body fat in humans and other animals, as well as vegetable fat. They are also present in the blood to enable the bidirectional transference of adipose fat and blood glucose from the liver, and are a major component of human skin oils. (Wikipedia) De novo biosynthesis of triglycerides is also known as the phosphatidic acid pathway, and it is mainly associated with the liver and adipose tissue. All membrane-localized enzymes are coloured dark green in the image. First, dihydroxyacetone phosphate (or glycerone phosphate) from glycolysis is used by the cytosolic enzyme glycerol-3-phosphate dehydrogenase [NAD(+)] to synthesize sn-glycerol 3-phosphate. Second, the mitochondrial outer membrane enzyme glycerol-3-phosphate acyltransferase esterifies an acyl-group to the sn-1 position of sn-glycerol 3-phosphate to form 1-acyl-sn-glycerol 3-phosphate (lysophosphatidic acid or LPA). The next three steps are localized to the endoplasmic reticulum membrane. The enzyme 1-acyl-sn-glycerol-3-phosphate acyltransferase converts LPA into phosphatidic acid (1,2-diacyl-sn-glycerol 3-phosphate) by esterifying an acyl-group to the sn-2 position of the glycerol backbone. Next, magnesium-dependent phosphatidate phosphatase catalyzes the conversion of phosphatidic acid into diacylglycerol. Last, the enzyme diacylglycerol O-acyltransferase synthesizes triacylglycerol from diacylglycerol and a fatty acyl-CoA.

Proteins
Glycerol-3-phosphate dehydrogenase [NAD(+)], cytoplasmic (GPD1, Q5EA88)

Metabolites
Coenzyme A; Decanoyl-CoA; DG(10:0/21:0/0:0); Dihydroxyacetone phosphate; Glycerol 3-phosphate; Heneicosanoyl-CoA; Hydrogen Ion; LysoPA(10:0/0:0); NAD; NADH; PA(10:0/21:0); Phosphate; TG(10:0/21:0/13:0); Tridecanoyl-CoA; Water

Reactions among these elements
1. Dihydroxyacetone phosphate + NADH => Glycerol 3-phosphate + NAD; enzyme: Glycerol-3-phosphate dehydrogenase [NAD(+)], cytoplasmic (GPD1)
2. Decanoyl-CoA + Glycerol 3-phosphate => Coenzyme A + LysoPA(10:0/0:0); enzyme: Glycerol-3-phosphate acyltransferase (GNPAT), glycerol-3-phosphate acyltransferase
3. LysoPA(10:0/0:0) + Heneicosanoyl-CoA => Coenzyme A + PA(10:0/21:0); enzyme: 1-Acyl-sn-glycerol-3-phosphate acyltransferase (AGPAT1)
4. PA(10:0/21:0) + Water => DG(10:0/21:0/0:0) + Phosphate; enzyme: Phosphatidate phosphatase
5. DG(10:0/21:0/0:0) + Tridecanoyl-CoA => TG(10:0/21:0/13:0) + Coenzyme A; enzyme: Diacylglycerol O-acyltransferase

References
PMID 16305752, PMID 16276094, PMID 11860120, PMID 19393038, PMID 11827942, PMID 12077321